beta-Alanine metabolism in Yarrowia lipolytica
Subsystem of Genome-scale model of Yarrowia lipolytica W29 (yhong075-sketch/iyali26_gem), a genome-scale metabolic model of Yarrowia lipolytica. It holds 7 reactions and 11 genes.

1. deoxyhypusine synthase, cytosolic/mitochondrial, EC 1.5.99.6, 2.5.1.46
   H2O [cytoplasm] + spermidine [cytoplasm] + ubiquinone-9 [mitochondria] -> 4-aminobutanal [cytoplasm] + trimethylenediamine [cytoplasm] + ubiquinol-9 [mitochondria]
   Genes: COBRAProtein270 [YALI1B01084g]

2. primary-amine oxidase, EC 1.4.3.-
   H2O + oxygen + trimethylenediamine + H+_p+1 -> ammonium + 3-aminopropanal + hydrogen peroxide  (cytoplasm)
   Genes: YALI1_C25512g [YALI1C25512g] or YALI1_C31510g [YALI1C31510g]
   KEGG R04027; MetaNetX MNXR101975

3. aldehyde dehydrogenase (3-aminopropanal, NAD), EC 1.2.1.3, 1.2.1.-, 1.2.1.19, 1.2.1.5
   H2O + NAD + 3-aminopropanal -> NADH + beta-alanine + H+_p+1  (cytoplasm)
   Genes: YALI1_C04093g [YALI1C04093g] or YALI1_D10197g [YALI1D10197g] or COBRAProtein147 [YALI1E00588g] or YALI1_F06858g [YALI1F06858g]
   MetaNetX MNXR152951

4. 3-aminopropanal:NAD+ oxidoreductase, EC 1.2.1.-, 1.2.1.19, 1.2.1.3, 1.2.1.5
   H2O + NAD + 3-aminopropanal -> NADH + beta-alanine + H+_p+1  (cytoplasm)
   Genes: YALI1_D10197g [YALI1D10197g] or YALI1_F06858g [YALI1F06858g] or YALI1_B02194g [YALI1B02194g] or YALI1_C04093g [YALI1C04093g] or COBRAProtein147 [YALI1E00588g] or YALI1_F31215g [YALI1F31215g]
   Rhea 30695, 30696; KEGG R00904; MetaNetX MNXR152952

5. 3-aminopropanal:NAD+ oxidoreductase, EC 1.2.1.-, 1.2.1.19, 1.2.1.3, 1.2.1.5
   H2O + NAD + 3-aminopropanal -> NADH + beta-alanine + H+_p+1  (cytoplasm)
   Genes: YALI1_B02194g [YALI1B02194g] or YALI1_C04093g [YALI1C04093g] or COBRAProtein147 [YALI1E00588g] or YALI1_F31215g [YALI1F31215g]
   Rhea 30695, 30696; KEGG R00904; MetaNetX MNXR152952

6. L-aspartate 1-carboxy-lyase (beta-alanine-forming), EC 4.1.1.15
   L-aspartate -> carbon dioxide + beta-alanine  (cytoplasm)
   Genes: YALI1_F11827g [YALI1F11827g] or YALI1_C23902g [YALI1C23902g]
   Rhea 19497, 19498; KEGG R00489; MetaNetX MNXR96077

7. Spermidine:(acceptor) oxidoreductase, EC 2.5.1.46
   H2O + oxygen + spermidine -> hydrogen peroxide + trimethylenediamine + 4-Aminobutyraldehyde  (cytoplasm)
   Genes: COBRAProtein270 [YALI1B01084g]
   Rhea 25820, 25821; KEGG R01914; MetaNetX MNXR104481